(R)-cysteate degradation in Bifidobacterium animalis
Subsystem of YL2 (AGStecher/OMM12-Resource), a genome-scale metabolic model of Bifidobacterium animalis. It holds 7 reactions and 3 genes.

reaction | equation | compartment | EC | gene rule | PMID
L-Aspartate:2-oxoglutarate aminotransferase | 2-Oxoglutarate + L-Aspartate <=> L-Glutamate + Oxaloacetate | cytosol | 2.6.1.1 | QQQ90157_1 or QQQ90624_1 | -
L-Phenylalanine:2-oxoglutarate aminotransferase | 2-Oxoglutarate + L-Phenylalanine <=> L-Glutamate + Phenylpyruvate | cytosol | 2.6.1.1, 2.6.1.57, 2.6.1.27 | QQQ89807_1 or QQQ90157_1 or QQQ90624_1 | -
L-Tyrosine:2-oxoglutarate aminotransferase | 2-Oxoglutarate + L-Tyrosine <=> L-Glutamate + p-hydroxyphenylpyruvate | cytosol | 2.6.1.1 | QQQ89807_1 or QQQ90157_1 or QQQ90624_1 | -
L-Cysteine:2-oxoglutarate aminotransferase | 2-Oxoglutarate + L-Cysteine <=> L-Glutamate + Mercaptopyruvate | cytosol | 2.6.1.1 | QQQ90157_1 or QQQ90624_1 | -
L-Cysteate:2-oxoglutarate aminotransferase | 2-Oxoglutarate + L-Cysteate <=> L-Glutamate + 3-Sulfopyruvate | cytosol | 2.6.1.1 | QQQ90157_1 or QQQ90624_1 | -
3-Sulfino-L-alanine:2-oxoglutarate aminotransferase | 2-Oxoglutarate + 3-Sulfinoalanine <=> L-Glutamate + 3-Sulfinopyruvate | cytosol | 2.6.1.1 | QQQ90157_1 or QQQ90624_1 | -
L-erythro-4-Hydroxyglutamate:2-oxoglutarate aminotransferase | 2-Oxoglutarate + (2S,4R)-2-amino-4-hydroxypentanedioate <=> L-Glutamate + (2R)-2-hydroxy-4-oxopentanedioate | cytosol | 2.6.1.1 | QQQ90157_1 or QQQ90624_1 | -

Genes: QQQ90157_1, QQQ90624_1, QQQ89807_1